One subsystem of halo_metacyc_kegg (Halo-GEM), a genome-scale metabolic model of an organism that the file does not name: 3 reactions and 5 genes.

reaction | equation | compartment | EC | gene rule | PMID
acetyl-CoA C-acetyltransferase;acetyl-CoA acetyltransferase;acetoacetyl-CoA beta-ketothiolase;acetoacetyl-CoA thiolase | 2 acetyl-CoA ⇌ acetoacetyl-CoA + CoA | system | 2.3.1.16, 2.3.1.9 | TD01GL000367 or TD01GL001300 or TD01GL001318 | -
butyryl-CoA:acetoacetate CoA-transferase;butyrate-acetoacetate CoA-transferase | acetoacetate + butanoyl-CoA ⇌ acetoacetyl-CoA + butanoate | system | 2.8.3.9 | TD01GL000277 | -
acetoacetyl-CoA transferase;acetate-acetoacetate CoA-transferase | acetoacetate + acetyl-CoA ⇌ acetate + acetoacetyl-CoA | system | 2.8.3.9 | TD01GL000277 or TD01GL000278 | -

Subsystem: pyruvate fermentation to acetone